GCA_013304445.1 (dienerlab/2026_strain_course): phosphopantothenate biosynthesis I
Organism: an organism or community that the file does not name
3 reactions and 1 gene.

reaction | equation | compartment | EC | gene rule | PMID
ATP:pantothenate 4'-phosphotransferase | ATP + Pantetheine → H+ + ADP + Phosphopantetheine | cytosol | 2.7.1.33 | JAAITA010000009_1_70 | -
ATP:pantothenate 4'-phosphotransferase | ATP + N-Pantothenoylcysteine → H+ + ADP + (R)-4'-Phosphopantothenoyl-L-cysteine | cytosol | 2.7.1.33 | JAAITA010000009_1_70 | -
ATP:pantothenate 4'-phosphotransferase | ATP + PAN → H+ + ADP + 4-phosphopantothenate | cytosol | 2.7.1.33 | JAAITA010000009_1_70 | -